Polyketide sugar unit biosynthesis - Paenibacillus sp. JNUCC32
KEGG pathway pajn00523
Organism: Paenibacillus sp. JNUCC32 (Prokaryotes > Bacteria > Bacilli > Paenibacillus)
Projected from a reference pathway through KEGG orthologs, so not all of it need apply to this organism.
Only part of this genome's gene assignments is listed here.
Class: Metabolism > Metabolism of terpenoids and polyketides

dTDP-L-Rha biosynthesis, Glc-1P => dTDP-L-Rha (module M00793, complete in this genome):
Step 1: D-Glucose 1-phosphate => dTDP-glucose. Reaction R02328.
Step 2: dTDP-glucose => dTDP-4-oxo-6-deoxy-D-glucose. dTDP-glucose <=> dTDP-4-oxo-6-deoxy-D-glucose + H2O (R06513, EC 4.2.1.46). Catalysed by dTDP-glucose 4,6-dehydratase: rfbB (JNUCC32_18095), rfbB (JNUCC32_27755).
Step 3: dTDP-4-oxo-6-deoxy-D-glucose => dTDP-4-dehydro-beta-L-rhamnose. Reaction R06514.
Step 4: dTDP-4-dehydro-beta-L-rhamnose => dTDP-L-rhamnose. dTDP-L-rhamnose + NADP+ <=> dTDP-4-dehydro-beta-L-rhamnose + NADPH + H+ (R02777, EC 1.1.1.133). Catalysed by dTDP-4-dehydrorhamnose reductase: rfbD (JNUCC32_27760).

Further reactions:
- dTDP-3-amino-3,6-dideoxy-D-glucose => dTDP-D-mycaminose. dTDP-3-amino-3,6-dideoxy-D-glucose + 2 S-Adenosyl-L-methionine <=> dTDP-D-mycaminose + 2 S-Adenosyl-L-homocysteine + 2 H+ (R06439, EC 2.1.1.235). Catalysed by dTDP-3-amino-3,6-dideoxy-alpha-D-glucopyranose N,N-dimethyltransferase: JNUCC32_07130.

Modules complete in this genome:
- dTDP-L-Rha biosynthesis, Glc-1P => dTDP-L-Rha (M00793)
